One subsystem of B_wexlerae (DriesClose/Validation-PaRMMoSaHN), a genome-scale metabolic model of an organism or community that the file does not name: 7 reactions and 4 genes.

1. 7,8-dihydropteroate:L-glutamate ligase (ADP-forming), EC 6.3.2.12
   ATP + L-Glutamate + Dihydropteroate => Phosphate + H+ + ADP + Dihydrofolate  (cytosol)
   Genes: KMAKEL_01625 or KMAKEL_14475

2. Tetrahydrofolate:L-glutamate gamma-ligase (ADP-forming), EC 6.3.2.17
   ATP + L-Glutamate + Tetrahydrofolate => Phosphate + H+ + ADP + THF-L-glutamate  (cytosol)
   Genes: KMAKEL_01625 or KMAKEL_14475

3. Formate:tetrahydrofolate ligase (ADP-forming), EC 6.3.4.3
   ATP + Formate + Tetrahydrofolate => Phosphate + ADP + 10-Formyltetrahydrofolate  (cytosol)
   Genes: KMAKEL_05960

4. 10-Formyltetrahydrofolate:L-glutamate ligase (ADP-forming), EC 6.3.2.12
   ATP + L-Glutamate + 10-Formyltetrahydrofolate => Phosphate + H+ + ADP + 10-Formyl-THF-L-glutamate  (cytosol)
   Genes: KMAKEL_01625 or KMAKEL_14475

5. 10-Formyltetrahydrofolyl L-glutamate:L-glutamate gamma-ligase (ADP-forming), EC 6.3.2.17
   ATP + L-Glutamate + 10-Formyl-THF-L-glutamate => Phosphate + H+ + ADP + 10-Formyl-THF-polyglutamate  (cytosol)
   Genes: KMAKEL_01625 or KMAKEL_14475

6. 5,10-Methylenetetrahydrofolate:glycine hydroxymethyltransferase, EC 2.1.2.1
   H2O + Glycine + 5-10-Methylenetetrahydrofolate <=> L-Serine + Tetrahydrofolate  (cytosol)
   Genes: KMAKEL_02910

7. 5,10-methylenetetrahydromethanopterin:glycine hydroxymethyltransferase, EC 2.1.2.1
   L-Serine + H4MPT => H2O + Glycine + 5,10-Methylenetetrahydromethanopterin  (cytosol)
   Genes: KMAKEL_02910

Genes: KMAKEL_01625, KMAKEL_14475, KMAKEL_05960, KMAKEL_02910

Subsystem: folate polyglutamylation